One subsystem of KBase model GCF_000284315.1, a genome-scale metabolic model of Leptospirillum ferrooxidans C2-3: 4 reactions and 5 genes.
The model file names no subsystems; reactions are grouped by the subsystem or pathway that their identifiers have in BiGG, VMH, KEGG or MetaCyc, so a group may be only a fragment of its pathway.

- 3 NADH + 5 H+ + Nitrite => 2 H2O + 3 NAD + NH3 in the cytosol. ammonium-hydroxide:NADP+ oxidoreductase (EC 1.6.6.-, 1.7.1.15, 1.7.1.4), encoded by LFE_RS12885.
- H+ + H2CO3 <=> H2O + CO2 in the cytosol. carbonate hydro-lyase (carbon-dioxide-forming) (EC 4.2.1.1), encoded by LFE_RS09505.
- 16 H2O + 16 ATP + N2 + 8 Reducedferredoxin <=> 16 ADP + 16 Phosphate + 2 NH3 + 6 H+ + 8 Oxidizedferredoxin + H2 in the cytosol. reduced ferredoxin:dinitrogen oxidoreductase (ATP-hydrolysing) (EC 1.18.6.1), encoded by LFE_RS12335 or LFE_RS12340 or LFE_RS12330.
- 3 NADPH + 5 H+ + Nitrite => 2 H2O + 3 NADP + NH3 in the cytosol. Nitrite reductase (NAD(P)H) (EC 1.7.1.4), encoded by LFE_RS12885.

Genes: LFE_RS12885, LFE_RS09505, LFE_RS12335, LFE_RS12340, LFE_RS12330

Subsystem: Nitrogen metabolism